KBase model GCF_002234495.1: Carotenoid biosynthesis
Organism: Arenibacter algicola
3 reactions and 2 genes.
The model file names no subsystems; reactions are grouped by the subsystem or pathway that their identifiers have in BiGG, VMH, KEGG or MetaCyc, so a group may be only a fragment of its pathway.

1. Geranylgeranyl-diphosphate:geranylgeranyl-diphosphate geranylgeranyltransferase (rxn01489_c0), EC 2.5.1.32, 2.5.1.99
   2 Geranylgeranyl diphosphate -> PPi + H+ + Prephytoene diphosphate  (cytosol)
   Genes: AREALGSMS7_RS24125 and AREALGSMS7_RS11900

2. prephytoene diphosphate:geranylgeranyl-diphosphate geranylgeranyltransferase (rxn02945_c0), EC 2.5.1.32
   Prephytoene diphosphate -> PPi + H+ + 15-cis-Phytoene  (cytosol)
   Genes: AREALGSMS7_RS24125 and AREALGSMS7_RS11900

3. prephytoene diphosphate:geranylgeranyl-diphosphate geranylgeranyltransferase (rxn05031_c0), EC 2.5.1.32
   Prephytoene diphosphate -> PPi + H+ + Phytoene  (cytosol)
   Genes: AREALGSMS7_RS24125 and AREALGSMS7_RS11900